2702.505 (emmamglass/bacterialvaginosis_interactions): Purine metabolism
Organism: Gardnerella vaginalis
59 reactions and 47 genes.
The model file names no subsystems; reactions are grouped by the subsystem or pathway that their identifiers have in BiGG, VMH, KEGG or MetaCyc, so a group may be only a fragment of its pathway.
Gene identifiers with a prefix, such as gvg:HMPREF0421_20854, appear to be sequence matches in KEGG and can belong to other species.

reaction | equation | compartment | EC | gene rule | PMID
1-(5'-Phosphoribosyl)-5-Amino-4-Imidazolecarboxamide:Pyrophosphate Phosphoribosyltransferase | 5-Amino-4-imidazolecarboxyamide + PRPP -> AICAR + PPi + H+ | cytosol | 2.4.2.7 | gvg:HMPREF0421_20854 or syf:Synpcc7942_2454 | -
6-N-(1,2-Dicarboxyethyl)Amp Amp-Lyase | SAICAR <-> Fumarate + AICAR | cytosol | 4.3.2.2 | gvh:HMPREF9231_0908 | -
6-N-(1,2-dicarboxyethyl)AMP AMP-lyase | Adenylosuccinate <-> AMP + Fumarate | cytosol | 4.3.2.2 | gvh:HMPREF9231_0908 | -
10-Formyltetrahydrofolate:5'-phosphoribosyl-5-amino-4- | 10-Formyltetrahydrofolate + AICAR <-> FAICAR + Tetrahydrofolate | cytosol | 2.1.2.3 | gvh:HMPREF9231_0718 | -
Phosphoribosylglycinamide Formyltransferase | 10-Formyltetrahydrofolate + GAR <-> H+ + Tetrahydrofolate + N-Formyl-GAR | cytosol | 2.1.2.2 | gvg:HMPREF0421_20872 | -
Phosphoribosylformylglycinamidine Synthase | H2O + ATP + L-Glutamine + N-Formyl-GAR -> ADP + Phosphate + L-Glutamate + H+ + 5'-Phosphoribosylformylglycinamidine | cytosol | 6.3.5.3 | gvh:HMPREF9231_0694 | -
Phosphoribosylformylglycinamidine Cyclo-Ligase | 5'-Phosphoribosylformylglycinamidine + ATP <-> AIR + ADP + Phosphate + H+ | cytosol | 6.3.3.1 | gva:HMPREF0424_1033 or bpro:PMF13cell1_05378 | -
5-Amino-1-(5-Phospho-D-Ribosyl)Imidazole:Carbon-Dioxide Ligase (Adp-Forming) | ATP + H2CO3 + AIR -> 5-phosphoribosyl-5-carboxyaminoimidazole + ADP + Phosphate + 2 H+ | cytosol | 6.3.4.18 | gvg:HMPREF0421_20882 | -
IMP 1,2-hydrolase (decyclizing) | FAICAR -> H2O + IMP | cytosol | 2.1.2.3, 3.5.4.10 | gvh:HMPREF9231_0718 | -
ADENYLOSUCCINATE-SYNTHASE-RXN | GTP + L-Aspartate + IMP -> GDP + Adenylosuccinate + Phosphate + 2 H+ | cytosol | 6.3.4.4 | gvg:HMPREF0421_20055 | -
5'-AMP nucleotidase | H2O + IMP <-> Inosine + Phosphate | cytosol | 3.1.3.5, 3.1.3.99 | bih:BIP78_1623 | -
Inosinase | H2O + Inosine <-> HYXN + beta-D-Ribofuranose | cytosol | 3.2.2.1, 3.2.2.2 | gvg:HMPREF0421_21146 or gvg:HMPREF0421_20900 or gvh:HMPREF9231_1032 | -
Hypoxanthine Phosphoribosyltransferase | HYXN + PRPP -> PPi + H+ + IMP | cytosol | 2.4.2.8 | gvg:HMPREF0421_20441 | -
IMP dehydrogenase | H2O + NAD + IMP <-> NADH + H+ + XMP | cytosol | 1.1.1.205 | gvg:HMPREF0421_20943 or gvh:HMPREF9231_0768 | -
Gmp Synthetase | NH3 + XMP + ATP -> PPi + AMP + 3 H+ + GMP | cytosol | 6.3.4.1, 6.3.5.2 | gvh:HMPREF9231_0973 | -
5'-AMP nucleotidase | H2O + GMP <-> Guanosine + Phosphate | cytosol | 3.1.3.5 | bih:BIP78_1623 | -
Guanosine ribohydrolase | H2O + Guanosine <-> Guanine + beta-D-Ribofuranose | cytosol | 3.2.2.1 | gvg:HMPREF0421_21146 or gvg:HMPREF0421_20900 or gvh:HMPREF9231_1032 | -
Diphosphate 5-Phospho-Alpha-D-Ribosyltransferase | Guanine + PRPP -> GMP + PPi + H+ | cytosol | 2.4.2.22, 2.4.2.7, 2.4.2.8 | gvg:HMPREF0421_20854 or gvg:HMPREF0421_20441 or gvh:HMPREF9231_0433 or syf:Synpcc7942_2454 | -
Guanylate Kinase | ATP + H+ + GMP <-> ADP + GDP | cytosol | 2.7.4.8 | gvg:HMPREF0421_20760 | -
N-Ribosyladenine Ribohydrolase | H2O + Adenosine <-> Adenine + beta-D-Ribofuranose | cytosol | 3.2.2.1, 3.2.2.7 | gvg:HMPREF0421_21146 or gvg:HMPREF0421_20900 or gvh:HMPREF9231_1032 | -
ADENPRIBOSYLTRAN-RXN | PRPP + Adenine -> PPi + AMP + H+ | cytosol | 2.4.2.7, 2.4.2.8 | gvg:HMPREF0421_20854 or gvg:HMPREF0421_20441 or syf:Synpcc7942_2454 | -
Amp Phosphoribohydrolase | H2O + AMP <-> alpha-D-Ribose 5-phosphate + Adenine | cytosol | 3.2.2.4 | prag:EKN56_03970 | -
GMP synthase | H2O + ATP + L-Glutamine + XMP -> PPi + AMP + L-Glutamate + 3 H+ + GMP | cytosol | 6.3.5.2 | gvh:HMPREF9231_0973 | -
Xanthosine 5'-Phosphate Phosphohydrolase | H2O + XMP -> Xanthosine + Phosphate | cytosol | 3.1.3.5 | bih:BIP78_1623 | -
RXN0-363 | H2O + Xanthosine <-> D-Ribose + XAN | cytosol | 3.2.2.1, 3.2.2.8 | gvg:HMPREF0421_21146 or gvg:HMPREF0421_20900 or gvh:HMPREF9231_1032 | -
Xmp:Pyrophosphate Phosphoribosyltransferase | XAN + PRPP -> PPi + H+ + XMP | cytosol | 2.4.2.22, 2.4.2.8 | gvg:HMPREF0421_20441 or gvh:HMPREF9231_0433 | -
5-carboxyamino-1-(5-phospho-D-ribosyl)imidazole carboxymutase | 5'-Phosphoribosyl-4-carboxy-5-aminoimidazole -> 5-phosphoribosyl-5-carboxyaminoimidazole + H+ | cytosol | 5.4.99.18 | gvg:HMPREF0421_20883 | -
Glutamine Ribosylpyrophosphate 5-Phosphate Amidotransferase | H2O + L-Glutamine + PRPP -> 5-Phosphoribosylamine + PPi + L-Glutamate + H+ | cytosol | 2.4.2.14 | gvg:HMPREF0421_20875 | -
Phosphoribosylglycinamide Synthetase | ATP + Glycine + 5-Phosphoribosylamine -> GAR + ADP + Phosphate + H+ | cytosol | 6.3.4.13 | gva:HMPREF0424_1034 | -
Gtp Diphosphokinase | ATP + GTP <-> Guanosine 5'-triphosphate,3'-diphosphate + AMP + 2 H+ | cytosol | 2.7.6.5 | gvg:HMPREF0421_21112 or gvh:HMPREF9231_0300 or gvh:HMPREF9231_0928 | -
Guanosine-5'-Triphosphate,3'-Diphosphate Pyrophosphatase | H2O + Guanosine 5'-triphosphate,3'-diphosphate -> Phosphate + H+ + Guanosine 3',5'-bis(diphosphate) | cytosol | 3.6.1.11, 3.6.1.40 | gvh:HMPREF9231_0843 | -
Guanosine-3',5'-bis(diphosphate) 3'-pyrophosphohydrolase | Guanosine 3',5'-bis(diphosphate) + H2O -> PPi + GDP | cytosol | 3.1.7.2 | gvh:HMPREF9231_0928 | -
2'-Deoxyguanosine 5'-diphosphate:oxidized-thioredoxin | GDP + trdrd <-> dGDP + H2O + trdox | cytosol | 1.17.4.1 | mev:Metev_0772 or gvg:HMPREF0421_21333 or gvg:HMPREF0421_21332 | -
Dgmp Phosphotransferase | ATP + H+ + dGMP <-> ADP + dGDP | cytosol | 2.7.4.12, 2.7.4.8 | gvg:HMPREF0421_20760 | -
dATP:pyruvate O2-phosphotransferase | Phosphoenolpyruvate + H+ + dGDP <-> Pyruvate + dGTP | cytosol | 2.7.1.40 | gvh:HMPREF9231_0596 | -
GTP:pyruvate 2-O-phosphotransferase | GDP + Phosphoenolpyruvate + H+ <-> Pyruvate + GTP | cytosol | 2.7.1.40 | gvh:HMPREF9231_0596 | -
dATP:pyruvate 2-O-phosphotransferase | Phosphoenolpyruvate + H+ + dADP <-> dATP + Pyruvate | cytosol | 2.7.1.40 | gvh:HMPREF9231_0596 | -
dGTP triphosphohydrolase | dGTP + H2O <-> Triphosphate + Deoxyguanosine + H+ | cytosol | 3.1.5.1 | gvg:HMPREF0421_20910 | -
2'-Deoxyguanosine 5'-triphosphate diphosphohydrolase | H2O + dGTP -> PPi + 2 H+ + dGMP | cytosol | 3.6.1.-, 3.6.1.19 | cst:CLOST_0588 or gvg:HMPREF0421_20398 | -
2'-Deoxyguanosine 5'-monophosphate phosphohydrolase | dGMP + H2O -> Deoxyguanosine + Phosphate | cytosol | 3.1.3.5 | bih:BIP78_1623 | -
2'-Deoxyadenosine 5'-diphosphate:oxidized-thioredoxin | ADP + trdrd <-> dADP + H2O + trdox | cytosol | 1.17.4.1 | mev:Metev_0772 or gvg:HMPREF0421_21333 or gvg:HMPREF0421_21332 | -
Adenylate Cyclase, Nucleus | ATP -> cAMP + PPi + H+ | cytosol | 4.6.1.1 | aba:Acid345_2395 or lfs:HFV01_24045 or ter:Tery_3412 | -
Guanylate Cyclase, Nucleus | GTP -> cGMP + PPi + H+ | cytosol | 4.6.1.1, 4.6.1.2 | aba:Acid345_2395 or lfs:HFV01_24045 or ter:Tery_3412 | -
3.6.4.9-RXN | H2O + ATP -> ADP + Phosphate + H+ | cytosol | 3.6.1.15, 3.6.1.3, 3.6.1.5 | cki:Calkr_2296 or cmq:B840_02390 or cben:EG339_12470 | -
5'-Nucleotidase | H2O + AMP -> Adenosine + Phosphate | cytosol | 3.1.3.5 | bih:BIP78_1623 | -
2'-Deoxyadenosine 5'-monophosphate phosphohydrolase | dAMP + H2O -> Deoxyadenosine + Phosphate | cytosol | 3.1.3.5 | bih:BIP78_1623 | -
Phosphoribosylaminoimidazole-Succinocarboxamide Synthetase | ATP + L-Aspartate + 5'-Phosphoribosyl-4-carboxy-5-aminoimidazole -> SAICAR + ADP + Phosphate + 2 H+ | cytosol | 6.3.2.6 | gvh:HMPREF9231_0695 | -
APS:ATP adenylyltransferase | APS + ATP -> AppppA + Sulfate + H+ | cytosol | 2.7.7.53 | cef:CE0265 | -
P1,P4-Bis(5'-Adenosyl)-Tetraphosphate Adenylohydrolase | H2O + AppppA <-> ATP + AMP + H+ | cytosol | 3.6.1.17, 3.6.1.61 | pas:Pars_2202 | -
ADP:ATP adenylyltransferase | ATP + ADP -> Phosphate + H+ + AppppA | cytosol | 2.7.7.53 | cef:CE0265 | -
Adp-Ribose Pyrophosphatase | ADPribose + H2O -> AMP + 2 H+ + ribose-5-phosphate | cytosol | 3.6.1.-, 3.6.1.13, 3.6.1.21 | abf:AMK58_07700 | -
2'-Deoxyinosine-5'-triphosphate pyrophosphohydrolase | dITP + H2O -> dIMP + PPi + 2 H+ | cytosol | 3.6.1.-, 3.6.1.19 | cst:CLOST_0588 or gvg:HMPREF0421_20398 | -
GTP diphosphohydrolase (diphosphate-forming) | H2O + GTP -> PPi + 2 H+ + GMP | cytosol | 3.6.1.19, 3.6.1.8 | cst:CLOST_0588 or gvg:HMPREF0421_20398 | -
Inosine 5'-triphosphate pyrophosphohydrolase | ITP + H2O -> PPi + 2 H+ + IMP | cytosol | 3.6.1.-, 3.6.1.19, 3.6.1.8 | cst:CLOST_0588 or gvg:HMPREF0421_20398 | -
Sulfate Adenylyltransferase | PPi + APS -> ATP + Sulfate | cytosol | 2.7.7.4 | azt:TSH58p_03810 or gak:X907_0578 | -
Adenylylsulfate Kinase | ATP + APS <-> 3-phosphoadenylylsulfate + ADP + H+ | cytosol | 2.7.1.25 | azt:TSH58p_03810 or gak:X907_0578 | -
P1,P4-Bis(5'-nucleosyl)-tetraphosphate nucleotidohydrolase | XppppX + H2O -> H+ + XMP + XTP | cytosol | 3.6.1.17 | pas:Pars_2202 | -
XTP pyrophosphohydrolase | XTP + H2O -> PPi + 2 H+ + XMP | cytosol | 3.6.1.-, 3.6.1.19, 3.6.1.66 | cst:CLOST_0588 or gvg:HMPREF0421_20398 | -
Bis(5'-Nucleosyl)-Tetraphosphatase (Asymmetrical) | GppppG + H2O -> GTP + H+ + GMP | cytosol | 3.6.1.17 | pas:Pars_2202 | -